Cardiolipin Biosynthesis CL(20:4(5Z,8Z,11Z,14Z)/20:2(11Z,14Z)/18:4(6Z,9Z,12Z,15Z)/14:0) (SMP0247060)

Organism: Homo sapiens
Category: Metabolite Pathway / Metabolic

Description
Cardiolipin (CL) is an important component of the inner mitochondrial membrane where it constitutes about 20% of the total lipid composition. It is essential for the optimal function of numerous enzymes that are involved in mitochondrial energy metabolism (Wikipedia). Cardiolipin biosynthesis occurs mainly in the mitochondria, but there also exists an alternative synthesis route for CDP-diacylglycerol that takes place in the endoplasmic reticulum. This second route may supplement this pathway. All membrane-localized enzymes are coloured dark green in the image. First, dihydroxyacetone phosphate (or glycerone phosphate) from glycolysis is used by the cytosolic enzyme glycerol-3-phosphate dehydrogenase [NAD(+)] to synthesize sn-glycerol 3-phosphate. Second, the mitochondrial outer membrane enzyme glycerol-3-phosphate acyltransferase esterifies an acyl-group to the sn-1 position of sn-glycerol 3-phosphate to form 1-acyl-sn-glycerol 3-phosphate (lysophosphatidic acid or LPA). Third, the enzyme 1-acyl-sn-glycerol-3-phosphate acyltransferase converts LPA into phosphatidic acid (PA or 1,2-diacyl-sn-glycerol 3-phosphate) by esterifying an acyl-group to the sn-2 position of the glycerol backbone. PA is then transferred to the inner mitochondrial membrane to continue cardiolipin synthesis. Fourth, magnesium-dependent phosphatidate cytidylyltransferase catalyzes the conversion of PA into CDP-diacylglycerol. Fifth, CDP-diacylglycerol--glycerol-3-phosphate 3-phosphatidyltransferase synthesizes phosphatidylglycerophosphate (PGP). Sixth, phosphatidylglycerophosphatase and protein-tyrosine phosphatase dephosphorylates PGP to form phosphatidylglycerol (PG). Last, cardiolipin synthase catalyzes the synthesis of cardiolipin by transferring a phosphatidyl group from a second CDP-diacylglycerol to PG. It requires a divalent metal cation cofactor.

Proteins
Glycerol-3-phosphate dehydrogenase [NAD(+)], cytoplasmic (GPD1, P21695); 1-Acyl-sn-glycerol-3-phosphate acyltransferase epsilon (AGPAT5, Q9NUQ2); Phosphatidate cytidylyltransferase 2 (CDS2, O95674); CDP-diacylglycerol--glycerol-3-phosphate 3-phosphatidyltransferase, mitochondrial (PGS1, Q32NB8); Phosphatidylglycerophosphatase and protein-tyrosine phosphatase 1 (PTPMT1, Q8WUK0); Cardiolipin synthase (CRLS1, Q9UJA2); Glycerol-3-phosphate acyltransferase

Genes in the diagram
GPAM

Metabolites
Arachidonyl-CoA; CDP-DG(20:4(5Z,8Z,11Z,14Z)/20:2(11Z,14Z)); Coenzyme A; Cytidine monophosphate; Cytidine triphosphate; Dihydroxyacetone phosphate; Eicosadienoyl-CoA; Glycerol 3-phosphate; Hydrogen Ion; LysoPA(20:4(5Z,8Z,11Z,14Z)/0:0); NAD; NADH; PA(20:4(5Z,8Z,11Z,14Z)/20:2(11Z,14Z)); PG(16:0/16:0); PGP(20:4(5Z,8Z,11Z,14Z)/20:2(11Z,14Z)); Phosphate; Pyrophosphate; Water

Reactions among these elements
1. Dihydroxyacetone phosphate + NADH => Glycerol 3-phosphate + NAD; catalyst: Glycerol-3-phosphate dehydrogenase [NAD(+)], cytoplasmic (GPD1)
2. Arachidonyl-CoA + Glycerol 3-phosphate => Coenzyme A + LysoPA(20:4(5Z,8Z,11Z,14Z)/0:0); catalyst: Glycerol-3-phosphate acyltransferase (GPAM)
3. LysoPA(20:4(5Z,8Z,11Z,14Z)/0:0) + Eicosadienoyl-CoA => PA(20:4(5Z,8Z,11Z,14Z)/20:2(11Z,14Z)) + Coenzyme A; catalyst: 1-Acyl-sn-glycerol-3-phosphate acyltransferase epsilon (AGPAT5)
4. Cytidine triphosphate + PA(20:4(5Z,8Z,11Z,14Z)/20:2(11Z,14Z)) => Pyrophosphate + CDP-DG(20:4(5Z,8Z,11Z,14Z)/20:2(11Z,14Z)); catalyst: Phosphatidate cytidylyltransferase 2 (CDS2)
5. CDP-DG(20:4(5Z,8Z,11Z,14Z)/20:2(11Z,14Z)) + Glycerol 3-phosphate => PGP(20:4(5Z,8Z,11Z,14Z)/20:2(11Z,14Z)) + Cytidine monophosphate; catalyst: CDP-diacylglycerol--glycerol-3-phosphate 3-phosphatidyltransferase, mitochondrial (PGS1)

References
PMID 16678169, PMID 21173190, PMID 22409430, PMID 18238778, PMID 16460752, PMID 24549054, PMID 7772607, PMID 14702039, PMID 17974005